Transport of unknown mechanism in an organism or community that the file does not name
Subsystem of SRR9274614.asm1 (Gibbons-Lab/2021_microbiome_course_data), a genome-scale metabolic model of an organism or community that the file does not name. It holds 3 reactions and 1 gene.
The model file names no subsystems; reactions are grouped by the subsystem or pathway that their identifiers have in BiGG, VMH, KEGG or MetaCyc, so a group may be only a fragment of its pathway.

reaction | equation | compartment | EC | gene rule | PMID
Release of biotin across the basolatral membrane | Biotin [cytosol] ⇌ Biotin [extracellular space] | several | - | k141_133_271 | -
DHPt | 4,5-dihydroxy-2,3-pentanedione [cytosol] → 4,5-dihydroxy-2,3-pentanedione [extracellular space] | several | - | - | -
IBTOLt | Isobutanol [cytosol] → Isobutanol [extracellular space] | several | - | - | -